Taurine and hypotaurine metabolism in Nitrosomonas eutropha (strain C91)
Subsystem of Path2Models BMID000000140974, a genome-scale metabolic model of Nitrosomonas eutropha (strain C91). It holds 5 reactions and 11 genes.
The model assigns no subsystems; reactions are grouped by the KEGG pathway of their KEGG reaction, so a group may be only a fragment of its pathway. Arrows are two-way because the pipeline did not curate directions.

- H2O + L-alanine zwitterion + NAD(+) <=> H(+) + NADH(2-) + NH4(+) + pyruvate in the intracellular. L-Alanine:NAD+ oxidoreductase (deaminating) (EC 1.4.1.1), encoded by Neut_0212 or Neut_0200 or Neut_0866 or MetaCyc_GHT6_216_MONOMER.
- H2O + NAD(+) + L-glutamate <=> H(+) + NADH(2-) + NH4(+) + 2-oxoglutarate in the intracellular. L-glutamate:NAD+ oxidoreductase (deaminating) (EC 1.4.1.2, 1.4.1.3, 1.4.1.4), encoded by Neut_0501 or Neut_1083.
- CoA + acetyl phosphate(2-) <=> acetyl-CoA(4-) + phosphate in the intracellular. acetyl-CoA:phosphate acetyltransferase (EC 2.3.1.8), encoded by Neut_1995 or MetaCyc_GHT6_2033_MONOMER.
- taurine + (5-L-Glutamyl)-peptide <=> a peptide + 5-Glutamyl-taurine in the intracellular. (5-L-glutamyl)-peptide:taurine 5-glutamyltransferase (EC 2.3.2.2), encoded by Neut_1843.
- acetyl phosphate(2-) + ADP <=> acetate + ATP in the intracellular. ATP:acetate phosphotransferase (EC 2.7.2.1, 2.7.2.15), encoded by Neut_2086 or MetaCyc_GHT6_2127_MONOMER.